staphyloferrin A biosynthesis in an organism or community that the file does not name
Subsystem of ccme_p (ZOROLOLO/Chroococcidiopsis_GEM), a genome-scale metabolic model of an organism or community that the file does not name. It holds 5 reactions and 2 genes.

1. glutamine racemase, EC 5.1.1.10, 5.1.1.12
   L-Glutamine <-> D-Glutamine  (cytosol)
   Genes: NZ_CP083761_1_1709 or NZ_CP083761_1_2243

2. serine racemase, EC 5.1.1.10, 5.1.1.12
   L-Serine <-> D-Serine  (cytosol)
   Genes: NZ_CP083761_1_1709 or NZ_CP083761_1_2243

3. ornithine racemase, EC 5.1.1.10, 5.1.1.12
   Ornithine <-> D-Ornithine  (cytosol)
   Genes: NZ_CP083761_1_1709 or NZ_CP083761_1_2243

4. 2-Amino-3-mercaptopropionic acid racemase, EC 5.1.1.10, 5.1.1.12
   L-Cysteine <-> D-Cysteine  (cytosol)
   Genes: NZ_CP083761_1_1709 or NZ_CP083761_1_2243

5. amino-acid racemase, EC 5.1.1.10, 5.1.1.12
   L-Amino acid <-> D-Amino acid  (cytosol)
   Genes: NZ_CP083761_1_1709 or NZ_CP083761_1_2243